One subsystem of KBase model GCF_000300295.4, a genome-scale metabolic model of Piscirickettsia salmonis LF-89 = ATCC VR-1361: 5 reactions and 5 genes.
The model file names no subsystems; reactions are grouped by the subsystem or pathway that their identifiers have in BiGG, VMH, KEGG or MetaCyc, so a group may be only a fragment of its pathway.

1. (R)-3-Hydroxybutanoyl-CoA:NADP+ oxidoreductase, EC 1.1.1.36
   NADP + (R)-3-Hydroxybutanoyl-CoA ⇌ NADPH + H+ + Acetoacetyl-CoA  (cytosol)
   Genes: PSLF89_RS32425
   KEGG R01977

2. hydrogen-peroxide:hydrogen-peroxide oxidoreductase, EC 1.11.1.21, 1.11.1.6
   2 H2O2 → 2 H2O + O2  (cytosol)
   Genes: PSLF89_RS24500
   KEGG R00009

3. 10-Formyltetrahydrofolate amidohydrolase, EC 3.5.1.10
   H2O + 10-Formyltetrahydrofolate → Formate + H+ + Tetrahydrofolate  (cytosol)
   Genes: PSLF89_RS11440
   KEGG R00944

4. L-Glutamate:ferredoxin oxidoreductase (transaminating), EC 1.4.7.1
   2 L-Glutamate + 2 Oxidizedferredoxin ⇌ 2-Oxoglutarate + L-Glutamine + 2 H+ + 2 Reducedferredoxin  (cytosol)
   Genes: PSLF89_RS20090
   KEGG R00021

5. 2-Phosphoglycolate phosphohydrolase, EC 3.1.3.18
   H2O + 2-Phosphoglycolate → Phosphate + Glycolate  (cytosol)
   Genes: PSLF89_RS20725
   KEGG R01334

Genes: PSLF89_RS32425, PSLF89_RS24500, PSLF89_RS11440, PSLF89_RS20090, PSLF89_RS20725

Subsystem: Glyoxylate and dicarboxylate metabolism